One subsystem of manoli_sucrose (SBGlab/PROMICON), a genome-scale metabolic model of Pseudomonas putida KT2440: 7 reactions and 8 genes.
The model file names no subsystems; reactions are grouped by the subsystem or pathway that their identifiers have in BiGG, VMH, KEGG or MetaCyc, so a group may be only a fragment of its pathway.

1. Isocitrate lyase, EC 4.1.3.1
   Isocitrate → Succinate + Glyoxylate  (cytosol)
   Genes: PP_4116 Closed in the default model.

2. malate synthase, EC 2.3.3.9
   H2O + Acetyl_CoA + Glyoxylate → H + Coenzyme_A + L_Malate  (cytosol)
   Genes: PP_0356 Closed in the default model.

3. malic enzyme NADP, EC 1.1.1.40
   Nicotinamide adenine dinucleotide phosphate + L_Malate → Nicotinamide adenine dinucleotide phosphate reduced + CO2 + Pyruvate  (cytosol)
   Genes: PP_5085

4. inorganic diphosphatase, EC 3.6.1.1
   H2O + Diphosphate → H + 2 Phosphate  (cytosol)
   Genes: PP_0538 or PP_1620 or PP_5216

5. inorganic triphosphatase, EC 3.6.1.25
   H2O + Inorganic_triphosphate → H + Phosphate + Diphosphate  (cytosol)
   Genes: PP_5216

6. phosphoenolpyruvate carboxylase, EC 4.1.1.31
   H2O + CO2 + Phosphoenolpyruvate → H + Phosphate + Oxaloacetate  (cytosol)
   Genes: PP_1505

7. phosphoenolpyruvate carboxykinase, EC 4.1.1.49
   ATP + Oxaloacetate → ADP + CO2 + Phosphoenolpyruvate  (cytosol)
   Genes: PP_0253

Subsystem: Anaplerotic Reactions